One subsystem of Model Exported from COBRA Toolbox (emilpaulitz/PCM), a genome-scale metabolic model of an organism or community that the file does not name: 13 reactions and 6 genes.

1. 3-aminopropanal:NAD+ oxidoreductase, EC 1.2.1.19, 1.2.1.3, 1.2.1.5
   H2O, water + 3-Aminopropanal + NAD+ + 0.844693 prot_Q9S795 -> NADH + H+, proton + beta-Alanine  (chloroplast)
   Genes: At1g74920
   Note: Imported from aragem model, gpr from Uniprot

2. 3-ureidopropanoate amidohydrolase, EC 3.5.1.6
   H2O, water + H+, proton + 3-Ureidopropionate + 0.447799 prot_standard -> beta-Alanine + CO2, carbon dioxide + Ammonia  (chloroplast)
   Note: Evidence and GPR from Uniprot or BRENDA

3. 5,6-Dihydrouracil:NADP+ oxidoreductase (reversible), EC 1.3.1.2
   NADPH + H+, proton + Uracil + 8.13316 prot_Q9LVI9 -> NADP+ + 5,6-Dihydrouracil  (chloroplast)
   Genes: At3g17810

4. 5,6-Dihydrouracil:NADP+ oxidoreductase, EC 1.3.1.2
   NADP+ + 5,6-Dihydrouracil + 32.5326 prot_Q9LVI9 -> NADPH + H+, proton + Uracil  (chloroplast)
   Genes: At3g17810

5. (R)-2,3-dihydroxy-3-methylbutanoate:NADP+ oxidoreductase (isomerizing) (reversible), EC 1.1.1.86
   NADPH + H+, proton + 2-Acetolactate + 10.5407 prot_G00941 -> NADP+ + (R)-2,3-dihydroxy-3-methylbutanoate  (chloroplast)
   Genes: ATTsu_0_3G53980

6. (R)-2,3-dihydroxy-3-methylbutanoate:NADP+ oxidoreductase (isomerizing), EC 1.1.1.86
   NADP+ + (R)-2,3-dihydroxy-3-methylbutanoate + 3.27932 prot_G00941 -> NADPH + H+, proton + 2-Acetolactate  (chloroplast)
   Genes: ATTsu_0_3G53980

7. (R)-2,3-Dihydroxy-3-methylbutanoate hydro-lyase, EC 4.2.1.9
   (R)-2,3-dihydroxy-3-methylbutanoate + 0.599089 prot_G00856 -> H2O, water + 3-Methyl-2-oxobutanoate  (chloroplast)
   Genes: ATTsu_0_3G33170

8. 3-aminopropanal:NAD+ oxidoreductase, EC 1.2.1.19, 1.2.1.3, 1.2.1.5
   H2O, water + 3-Aminopropanal + NAD+ + 0.933783 prot_Q8W033 -> NADH + H+, proton + beta-Alanine  (chloroplast)
   Genes: At4g34240
   Note: Imported from aragem model, gpr from Uniprot

9. 5,6-dihydrouracil amidohydrolase, EC 3.5.2.2
   H2O, water + 5,6-Dihydrouracil + 0.447799 prot_standard -> 3-Ureidopropionate  (chloroplast)
   Note: Evidence and GPR from Uniprot or BRENDA

10. 5,6-dihydrouracil amidohydrolase (reversible), EC 3.5.2.2
   3-Ureidopropionate + 0.447799 prot_standard -> H2O, water + 5,6-Dihydrouracil  (chloroplast)
   Note: Evidence and GPR from Uniprot or BRENDA

11. (R)-2,3-Dihydroxy-3-methylbutanoate hydro-lyase (reversible), EC 4.2.1.9
   H2O, water + 3-Methyl-2-oxobutanoate + 0.599089 prot_G00856 -> (R)-2,3-dihydroxy-3-methylbutanoate  (chloroplast)
   Genes: ATTsu_0_3G33170

12. L-Valine:2-oxoglutarate aminotransferase (reversible), EC 2.6.1.42
   Glutamate + 3-Methyl-2-oxobutanoate + 0.0598643 prot_G00863 -> alpha-Ketoglutarate, 2-Oxoglutarate + L-Valine  (chloroplast)
   Genes: ATTsu_0_3G45470

13. L-Valine:2-oxoglutarate aminotransferase, EC 2.6.1.42
   alpha-Ketoglutarate, 2-Oxoglutarate + L-Valine + 0.0846861 prot_G00863 -> Glutamate + 3-Methyl-2-oxobutanoate  (chloroplast)
   Genes: ATTsu_0_3G45470

Subsystem: Pantothenate and CoA biosynthesis